One subsystem of 861.5 (emmamglass/PATHGENN), a genome-scale metabolic model of Fusobacterium ulcerans: 6 reactions and 12 genes.
The model file names no subsystems; reactions are grouped by the subsystem or pathway that their identifiers have in BiGG, VMH, KEGG or MetaCyc, so a group may be only a fragment of its pathway.
Identifiers like sia:M1425_2327 are KEGG genes, often of other species, which seem to stand in for this genome's matching genes.

1. Ribulose Phosphate 3 Epimerase, EC 5.-.-.-, 5.1.3.1, 5.1.3.22
   L-ribulose-5-phosphate <=> L-Xylulose 5-phosphate  (cytosol)
   Genes: sia:M1425_2327 or anr:Ana3638_06840

2. D-Altronate Hydro-Lyase (2-Dehydro-3-Deoxy-D-Gluconate-Forming), EC 4.2.1.7
   D-Altronate => 2-keto-3-deoxygluconate + H2O  (cytosol)
   Genes: ful:C4N20_05185 or ful:C4N20_05835 or ful:C4N20_05190 or ful:C4N20_05830

3. 2-Dehydro-3-deoxy-D-gluconate:NAD+ 5-oxidoreductase, EC 1.1.1.125, 1.1.1.127
   NAD + 2-keto-3-deoxygluconate <=> 2,5-Diketo-3-deoxy-D-gluconate + NADH + H+  (cytosol)
   Genes: ful:C4N20_11160

4. 2-Dehydro-3-Deoxy-D-Pentonate Glycolaldehyde-Lyase (Pyruvate-Forming), EC 4.1.2.28
   2-Dehydro-3-deoxy-D-xylonate <=> Pyruvate + Glycolaldehyde  (cytosol)
   Genes: ful:C4N20_05820 or lrs:PX52LOC_00995 or bact:AB656_00400

5. D-Altronate:NAD+ 3-oxidoreductase, EC 1.1.1.58
   NAD + D-Altronate <=> D-Tagaturonate + NADH + H+  (cytosol)
   Genes: sbu:SpiBuddy_3010

6. GALU, EC 2.7.7.9
   UTP + Glucose-1-phosphate <=> PPi + UDP-glucose  (cytosol)
   Genes: ful:C4N20_00775

Subsystem: Pentose and glucuronate interconversions